Chloroalkane and chloroalkene degradation - Enterobacter hormaechei subsp. hoffmannii ECNIH3
KEGG pathway ecla00625
Organism: Enterobacter hormaechei subsp. hoffmannii ECNIH3 (Prokaryotes > Bacteria > Enterobacteria > Enterobacter)
Projected from a reference pathway through KEGG orthologs, so not all of it need apply to this organism.
Class: Metabolism > Xenobiotics biodegradation and metabolism

Reactions
* Formaldehyde => Formate. Formaldehyde + NAD+ + H2O <=> Formate + NADH + H+ (R00604, EC 1.2.1.46). Catalysed by glutathione-independent formaldehyde dehydrogenase: ECNIH3_18445.
* trans-3-Chloro-2-propene-1-ol => trans-3-Chloroallyl aldehyde. trans-3-Chloro-2-propene-1-ol + NAD+ <=> trans-3-Chloroallyl aldehyde + NADH + H+ (R05233, EC 1.1.1.1). Catalysed by S-(hydroxymethyl)glutathione dehydrogenase / alcohol dehydrogenase: ECNIH3_10350, ECNIH3_18400; acetaldehyde dehydrogenase / alcohol dehydrogenase: ECNIH3_11970; alcohol dehydrogenase, propanol-preferring: adhP (ECNIH3_10985); alcohol dehydrogenase: ECNIH3_21705.
* cis-3-Chloro-2-propene-1-ol => cis-3-Chloroallyl aldehyde. cis-3-Chloro-2-propene-1-ol + NAD+ <=> cis-3-Chloroallyl aldehyde + NADH + H+ (R05234, EC 1.1.1.1). Catalysed by S-(hydroxymethyl)glutathione dehydrogenase / alcohol dehydrogenase: ECNIH3_10350, ECNIH3_18400; acetaldehyde dehydrogenase / alcohol dehydrogenase: ECNIH3_11970; alcohol dehydrogenase, propanol-preferring: adhP; alcohol dehydrogenase: ECNIH3_21705.
